One subsystem of AGORA2 Streptococcus oralis ATCC 35037, a genome-scale metabolic model of Streptococcus oralis ATCC 35037, version 2.01: 16 reactions and 19 genes.

1. ATP:2-deoxy-5-hydroxymethylcytidine-5-diphosphate phosphotransferase
   2-Deoxy-5-hydroxymethylcytidine-5-diphosphate + ATP <-> 2-Deoxy-5-hydroxymethylcytidine-5-triphosphate + ADP  (cytosol)
   Genes: ndk [WP_000438309.1]

2. dCMP deaminase irreversible
   dCMP + H2O + H+ -> dUMP + Ammonium  (cytosol)
   Genes: HMPREF8579_RS03920

3. 5-Nucleotidase (dUMP), EC 3.1.3.5, 3.1.3.89
   dUMP + H2O -> Deoxyuridine + phosphate  (cytosol)
   Genes: HMPREF8579_RS10035

4. dCTP aminohydrolase (dUMP-forming)
   dCTP + 2 H2O -> dUMP + Ammonium + Diphosphate  (cytosol)
   Genes: EL140_RS05690 [WP_000246111.1] or HMPREF8579_RS06650 or EL140_RS00675 [WP_000382004.1]

5. NAD dependent dihydoorotic acid dehydrogenase
   (S)-dihydroorotate + NAD+ -> H+ + NADH + Orotate  (cytosol)
   Genes: 655813.4.1657_10.peg or 655813.4.1658_11.peg

6. DUTP Diphosphatase, EC 3.6.1.-, 3.6.1.23, 3.6.1.9
   dUTP + H2O -> dUMP + H+ + Diphosphate  (cytosol)
   Genes: (HMPREF8579_RS10505 or EL140_RS00125 [WP_000701998.1]) or (HMPREF8579_RS09055 or EL140_RS08230 [WP_000273564.1])

7. 5-Nucleotidase (UMP), EC 3.1.3.5
   H2O + UMP -> phosphate + Uridine  (cytosol)
   Genes: HMPREF8579_RS10035

8. Pyrimidine-Nucleoside Phosphorylase (Uracil), EC 2.4.2.2, 2.4.2.3
   phosphate + Uridine <-> alpha-D-Ribose 1-phosphate + uracil  (cytosol)
   Genes: (HMPREF8579_RS06660 or EL140_RS05700 [WP_001202930.1]) or (HMPREF8579_RS03250 or HMPREF8579_RS10765)

9. pyrimidine nucleoside phosphorylase cytosine, EC 2.4.2.2
   cytosine + alpha-D-Ribose 1-phosphate <-> Cytidine + phosphate  (cytosol)
   Genes: HMPREF8579_RS06660 or EL140_RS05700 [WP_001202930.1]

10. Cytidine Deaminase, EC 3.5.4.5
   Cytidine + H2O + H+ -> Ammonium + Uridine  (cytosol)
   Genes: (EL140_RS05690 [WP_000246111.1] or EL140_RS00675 [WP_000382004.1] or HMPREF8579_RS06650) or HMPREF8579_RS04055

11. 5-Nucleotidase (dCMP), EC 3.1.3.5, 3.1.3.89
   dCMP + H2O -> Deoxycytidine + phosphate  (cytosol)
   Genes: HMPREF8579_RS10035

12. Deoxycytidine Deaminase, EC 3.5.4.5
   Deoxycytidine + H2O + H+ -> Deoxyuridine + Ammonium  (cytosol)
   Genes: (EL140_RS05690 [WP_000246111.1] or HMPREF8579_RS06650 or EL140_RS00675 [WP_000382004.1]) or HMPREF8579_RS04055

13. 5-Nucleotidase (CMP), EC 3.1.3.5, 3.1.3.91
   CMP + H2O -> Cytidine + phosphate  (cytosol)
   Genes: HMPREF8579_RS10035

14. 5-Nucleotidase (dTMP), EC 3.1.3.35, 3.1.3.5, 3.1.3.89
   dTMP + H2O -> phosphate + Thymidine  (cytosol)
   Genes: HMPREF8579_RS10035

15. 5, 6-Dihydrouracil:NAD+ Oxidoreductase, EC 1.3.1.1
   5,6-dihydrouracil + NAD+ -> H+ + NADH + uracil  (cytosol)
   Genes: EL140_RS06020 [WP_001140500.1] or HMPREF8579_RS06975

16. 5, 6-Dihydrothymine:NAD+ Oxidoreductase, EC 1.3.1.1
   H+ + NADH + Thymine -> 5,6-dihydrothymine + NAD+  (cytosol)
   Genes: EL140_RS06020 [WP_001140500.1] or HMPREF8579_RS06975

Genes: ndk, EL140_RS05690, EL140_RS00675, HMPREF8579_RS06650, HMPREF8579_RS04055, HMPREF8579_RS03920, 655813.4.1657_10.peg, 655813.4.1658_11.peg, HMPREF8579_RS10505, EL140_RS00125, HMPREF8579_RS09055, EL140_RS08230, HMPREF8579_RS10035, HMPREF8579_RS06660, EL140_RS05700, HMPREF8579_RS03250, HMPREF8579_RS10765, EL140_RS06020, HMPREF8579_RS06975

Subsystem: Pyrimidine catabolism